Glyoxylate and dicarboxylate metabolism in Escherichia coli O104 H4 str C236 11
Subsystem of AGORA2 Escherichia coli O104 H4 str C236 11, a genome-scale metabolic model of Escherichia coli O104 H4 str C236 11, version 2.01. It holds 20 reactions and 42 genes.

1. 2-Hydroxy-3-oxoadipate glyoxylate-lyase (carboxylating) (2H3OGL)
   2-Hydroxy-3-oxoadipate + Carbon dioxide <-> 2-Oxoglutarate + glyoxylate + proton  (cytosol)
   Genes: EUBG_RS10820

2. glyoxalate carboligase (GLXCL), EC 4.1.1.47
   2 glyoxylate + proton -> 2-Hydroxy-3-oxopropanoate + Carbon dioxide  (cytosol)
   Genes: WP_001096878.1 or EUBG_RS21165

3. hydroxypyruvate isomerase (HPYRI), EC 5.3.1.22
   3-hydroxypyruvate <-> 2-Hydroxy-3-oxopropanoate  (cytosol)
   Genes: EUBG_RS21160 or EUBG_RS08525 or WP_000943556.1

4. tartronate semialdehyde reductase irreversible (TRSAR)
   2-Hydroxy-3-oxopropanoate + proton + Nicotinamide adenine dinucleotide - reduced -> D-glycerate + Nicotinamide adenine dinucleotide  (cytosol)
   Genes: (WP_001303675.1 or EUBG_RS21155 or EUBG_RS06155 or WP_000765839.1) or (WP_001303675.1 or EUBG_RS06155 or WP_000765839.1 or EUBG_RS21155)

5. Glycerate Kinase (GLYCK2), EC 2.7.1.165, 2.7.1.31
   ATP + D-glycerate -> D-Glycerate 2-phosphate + ADP + proton  (cytosol)
   Genes: EUBG_RS14545 or EUBG_RS09975 or WP_000789751.1

6. tartronate semialdehyde reductase, NADP (TRSARry), EC 1.1.1.60
   2-Hydroxy-3-oxopropanoate + proton + Nicotinamide adenine dinucleotide phosphate - reduced <-> D-glycerate + Nicotinamide adenine dinucleotide phosphate  (cytosol)
   Genes: (WP_001303675.1 or EUBG_RS21155 or EUBG_RS06155 or WP_000765839.1) or (EUBG_RS21155 or WP_000765839.1 or EUBG_RS06155 or WP_001303675.1)

7. Glyoxylate Oxidase (GLXO1)
   glyoxylate + Water + Nicotinamide adenine dinucleotide -> 2 proton + Nicotinamide adenine dinucleotide - reduced + oxalate(2-)  (cytosol)
   Genes: WP_001075711.1 or WP_000153502.1 or WP_000115944.1 or EUBG_RS29435 or WP_000183978.1

8. Glyoxylate synthase, reversible (GLXS), EC 2.3.3.9
   Coenzyme A + proton + L-malate <-> Acetyl-CoA + glyoxylate + Water  (cytosol)
   Genes: 1048256.3.3905_45.peg or 1048256.3.5037_44.peg

9. Formate Dehydrogenase (FDH), EC 1.2.1.2
   Formate + Nicotinamide adenine dinucleotide -> Carbon dioxide + Nicotinamide adenine dinucleotide - reduced  (cytosol)
   Genes: EUBG_RS15570 or (EUBG_RS15580 or EUBG_RS15585) or EUBG_RS15575 or EUBG_RS15445 or (EUBG_RS01995 or EUBG_RS01990) or EUBG_RS02005 or EUBG_RS02000 or EUBG_RS01985

10. Glycolaldehyde dehydrogenase (GCALDDr), EC 1.2.1.21
   glycolaldehyde + Water + Nicotinamide adenine dinucleotide <-> glycolate + 2 proton + Nicotinamide adenine dinucleotide - reduced  (cytosol)
   Genes: EUBG_RS15855

11. Glycolate oxidase (GLYCTO1), EC 1.1.3.15
   glycolate + O2 -> glyoxylate + Hydrogen peroxide  (cytosol)
   Genes: WP_000026117.1 or (unknown gene and EUBG_RS06870)

12. Glycolate oxidase (GLYCTO2), EC 1.1.3.15
   glycolate + Ubiquinone-8 -> glyoxylate + Ubiquinol-8  (cytosol)
   Genes: EUBG_RS06875 and EUBG_RS06880 and EUBG_RS06870

13. Glycolate oxidase (GLYCTO3), EC 1.1.3.15
   glycolate + Menaquinone 8 -> glyoxylate + Menaquinol 8  (cytosol)
   Genes: EUBG_RS06880 and EUBG_RS06870 and EUBG_RS06875

14. Glycolate oxidase (GLYCTO4), EC 1.1.3.15
   2-Demethylmenaquinone 8 + glycolate -> 2-Demethylmenaquinol 8 + glyoxylate  (cytosol)
   Genes: EUBG_RS06870 and EUBG_RS06880 and EUBG_RS06875

15. lacaldehyde reductase (S-propane-1,2-diol forming) (LCARS), EC 1.1.1.77
   proton + (S)-lactaldehyde + Nicotinamide adenine dinucleotide - reduced <-> (S)-propane-1,2-diol + Nicotinamide adenine dinucleotide  (cytosol)
   Genes: (WP_000013588.1 or EUBG_RS08205) or (WP_000013588.1 or EUBG_RS08205)

16. Phosphoglycolate Phosphatase (PGLYCP), EC 3.1.3.18
   2-phosphonatoglycolate(3-) + Water -> glycolate + hydrogenphosphate  (cytosol)
   Genes: WP_000032688.1 or EUBG_RS04965

17. (R,R)-tartrate carboxy-lyase (D-glycerate-forming), irreversible (TARCGLYLi)
   proton + L-tartrate -> Carbon dioxide + D-glycerate  (cytosol)
   Genes: EUBG_RS13485 and EUBG_RS13485

18. L(+)-tartrate dehydratase (TARTD), EC 4.2.1.32
   L-tartrate -> Water + Oxaloacetate  (cytosol)
   Genes: EUBG_RS06460 or EUBG_RS06465

19. tartrate dehydrogenase (TARTRDH), EC 1.1.1.93
   Nicotinamide adenine dinucleotide + L-tartrate <-> proton + Nicotinamide adenine dinucleotide - reduced + Oxaloglycolate  (cytosol)
   Genes: (EUBG_RS13485 and EUBG_RS13485) or EUBG_RS13485

20. meso-Tartaric acid:NAD+ oxidoreductase (TARTRDH2), EC 1.1.1.93
   Nicotinamide adenine dinucleotide + meso-Tartrate <-> proton + Nicotinamide adenine dinucleotide - reduced + Oxaloglycolate  (cytosol)
   Genes: (EUBG_RS13485 and EUBG_RS13485) or EUBG_RS13485